One subsystem of Path2Models BMID000000142042, a genome-scale metabolic model of Streptococcus gallolyticus (strain UCN34): 2 reactions and 2 genes.
The model assigns no subsystems; reactions are grouped by the KEGG pathway of their KEGG reaction, so a group may be only a fragment of its pathway. Arrows are two-way because the pipeline did not curate directions.

1. (R)-Pantoate:beta-alanine ligase (AMP-forming), EC 6.3.2.1
   H(+) + diphosphate(3-) + AMP + (R)-pantothenate <-> beta-alanine zwitterion + ATP + (R)-pantoate  (intracellular)
   Genes: GALLO_0160

2. L-aspartate 1-carboxy-lyase (beta-alanine-forming), EC 4.1.1.11, 4.1.1.15
   H(+) + L-aspartate(1-) <-> CO(2) + beta-alanine zwitterion  (intracellular)
   Genes: GALLO_0159

Subsystem: beta-Alanine metabolism